1352356.3 (emmamglass/Bacterial_Pathogens_GENRE_Database): Nicotinate and nicotinamide metabolism
Organism: Helicobacter pylori SouthAfrica20
10 reactions and 11 genes.
The model file names no subsystems; reactions are grouped by the subsystem or pathway that their identifiers have in BiGG, VMH, KEGG or MetaCyc, so a group may be only a fragment of its pathway.
Gene identifiers with a prefix, such as hpys:HPSA20_1010, appear to be sequence matches in KEGG and can belong to other species.

reaction | equation | compartment | EC | gene rule | PMID
rxn01669_c: Nicotinamide-D-ribonucleotide amidohydrolase | H2O + Nicotinamide ribonucleotide ⇌ Nicotinate ribonucleotide + NH3 | cytosol | 3.5.1.42 | hpys:HPSA20_1010 | -
rxn02400_c: Nicotinate D-ribonucleotide phosphohydrolase | H2O + Nicotinate ribonucleotide → Nicotinate D-ribonucleoside + Phosphate | cytosol | 3.1.3.5 | tnr:Thena_1171 or hpys:HPSA20_0986 | -
rxn01647_c: Nicotinate D-ribonucleoside:orthophosphate ribosyltransferase | Nicotinate D-ribonucleoside + Phosphate ⇌ Niacin + H+ + Ribose 1-phosphate | cytosol | 2.4.2.1 | grl:LPB144_01320 or hpys:HPSA20_1263 | -
rxn01646_c: N-Ribosylnicotinamide:orthophosphate ribosyltransferase | Phosphate + N-Ribosylnicotinamide ⇌ Nicotinamide + H+ + Ribose 1-phosphate | cytosol | 2.4.2.1 | grl:LPB144_01320 or hpys:HPSA20_1263 | -
rxn35310_c: Atp:Nicotinamide-Nucleotide Adenylyltransferase, Nucleus | ATP + Nicotinate ribonucleotide → PPi + Deamido-NAD | cytosol | 2.7.7.1, 2.7.7.18 | wsu:WS0670 or hpys:HPSA20_1443 | -
rxn32216_c: Nad(+) Synthetase | Deamido-NAD + ATP + NH3 → NAD + PPi + AMP + 2 H+ | cytosol | 6.3.1.5, 6.3.5.1 | hpys:HPSA20_0364 | -
rxn20661_c: Quinolinate Synthase | Glycerone-phosphate + Iminoaspartate → Quinolinate + 2 H2O + Phosphate + H+ | cytosol | 2.5.1.72 | hpys:HPSA20_1664 or saga:M5M_19155 | -
rxn30860_c: Nicotinamide ribonucleotide phosphohydrolase | H2O + Nicotinamide ribonucleotide ⇌ N-Ribosylnicotinamide + Phosphate | cytosol | 3.1.3.5 | tnr:Thena_1171 or hpys:HPSA20_0986 | -
rxn38696_c: Rxnbwi-19.X | ATP + NAD ⇌ NADP + ADP + H+ | cytosol | 2.7.1.23 | hpys:HPSA20_1621 | -
rxn35311_c: Atp:Nicotinamide-Nucleotide Adenylyltransferase, Nucleus | ATP + Nicotinamide ribonucleotide ⇌ NAD + PPi | cytosol | 2.7.7.1, 2.7.7.18 | wsu:WS0670 or hpys:HPSA20_1443 | -

Genes: hpys:HPSA20_1010, hpys:HPSA20_1664, saga:M5M_19155, tnr:Thena_1171, hpys:HPSA20_0986, hpys:HPSA20_0364, grl:LPB144_01320, hpys:HPSA20_1263, hpys:HPSA20_1621, wsu:WS0670, hpys:HPSA20_1443